Peptidoglycan biosynthesis in Ligilactobacillus salivarius
Subsystem of Lactobacillus salivarius strain JCM 1047 (Tjmoutinho/Lactobacillus), a genome-scale metabolic model of Ligilactobacillus salivarius. It holds 7 reactions and 4 genes.
The model file names no subsystems; reactions are grouped by the subsystem or pathway that their identifiers have in BiGG, VMH, KEGG or MetaCyc, so a group may be only a fragment of its pathway.

reaction | equation | compartment | EC | gene rule | PMID
UDP-N-acetylmuramoyl-L-alanyl-D-glutamate:L-lysine gamma-ligase (ADP-forming) | ATP + L-Lysine + UDP-N-acetylmuramoyl-L-alanyl-D-glutamate ⇌ ADP + Phosphate + H+ + UDP-N-acetylmuramoyl-L-alanyl-D-glutamyl-L-lysine | cytosol | 6.3.2.7 | 1624__SBML_DOT2SBML_DOT__peg_._315 | -
Undecaprenyl-diphosphate phosphohydrolase | H2O + Bactoprenyl diphosphate → Phosphate + 2 H+ + Undecaprenylphosphate | cytosol | 3.6.1.27 | - | -
UDPMurAc(oyl-L-Ala-D-gamma-Glu-L-Lys-D-Ala-D-Ala):undecaprenyl-phosphate phospho-N-acetylmuramoyl-pentapeptide-transferase | Undecaprenylphosphate + UDPMurAc(oyl-L-Ala-D-gamma-Glu-L-Lys-D-Ala-D-Ala) ⇌ UMP + MurAc(oyl-L-Ala-D-gamma-Glu-L-Lys-D-Ala-D-Ala)-diphospho- undecaprenol | cytosol | 2.7.8.13 | 1624__SBML_DOT2SBML_DOT__peg_._854 | -
UDP-N-acetylmuramoyl-L-alanyl-gamma-D-glutamyl-meso-2,6-diaminopimeloyl-D-alanyl-D-alanine:undecaprenyl-phosphate phospho-N-acetylmuramoyl-pentapeptide-transferase | Undecaprenylphosphate + UDP-N-acetylmuramoyl-L-alanyl-D-glutamyl-6-carboxy-L-lysyl-D-alanyl- D-alanine ⇌ UMP + Undecaprenyl-diphospho-N-acetylmuramoyl-L-alanyl-D-glutamyl-meso-2-6-diaminopimeloyl-D-alanyl-D-alanine | cytosol | 2.7.8.13 | 1624__SBML_DOT2SBML_DOT__peg_._854 | -
UDP-N-acetyl-D-glucosamine:undecaprenyl-diphospho-N-acetylmuramoyl-L-alanyl-gamma-D-glutamyl-meso-2,6-diaminopimeloyl-D-alanyl-D-alanine 4-beta-N-acetylglucosaminlytransferase | UDP-N-acetylglucosamine + Undecaprenyl-diphospho-N-acetylmuramoyl-L-alanyl-D-glutamyl-meso-2-6-diaminopimeloyl-D-alanyl-D-alanine ⇌ UDP + Undecaprenyl-diphospho-N-acetylmuramoyl--N-acetylglucosamine-L-ala-D-glu-meso-2-6-diaminopimeloyl-D-ala-D-ala | cytosol | 2.4.1.227 | 1624__SBML_DOT2SBML_DOT__peg_._852 | -
UDP-N-acetyl-D-glucosamine:N-acetyl-alpha-D-muramyl(oyl-L-Ala-gamma-D-Glu-L-Lys-D-Ala-D-Ala)-diphosphoundecaprenol 4-beta-N-acetylglucosaminlytransferase | UDP-N-acetylglucosamine + MurAc(oyl-L-Ala-D-gamma-Glu-L-Lys-D-Ala-D-Ala)-diphospho- undecaprenol ⇌ UDP + Undecaprenyl-diphospho-N-acetylmuramoyl-(N-acetylglucosamine)-L-alanyl-gamma-D-glutamyl-L-lysyl-D-alanyl-D-alanine | cytosol | 2.4.1.227 | 1624__SBML_DOT2SBML_DOT__peg_._852 | -
Undecaprenyl-diphospho-N-acetylmuramoyl-(N-acetylglucosamine)-L-alanyl-gamma-D-glutamyl-L-lysyl-D-alanyl-D-alanine:ammonia ligase (ADP-forming) | ATP + NH3 + Undecaprenyl-diphospho-N-acetylmuramoyl-(N-acetylglucosamine)-L-alanyl-gamma-D-glutamyl-L-lysyl-D-alanyl-D-alanine → ADP + Phosphate + H+ + Undecaprenyl-diphospho-N-acetylmuramoyl-(N-acetylglucosamine)-L-alanyl-D-isoglutaminyl-L-lysyl-D-alanyl-D-alanine | cytosol | 6.3.5.- | 1624__SBML_DOT2SBML_DOT__peg_._324 | -